A KEGG organism pathway
Organism: Labrus mixtus (cuckoo wrasse) (Eukaryotes > Animals > Fishes > other Teleostei) (part 2 of 2)
The steps and any description are KEGG's general ones. This genome's genes are matched to them by orthology.

## Reaction sequence 2
24) 3-Oxohexanoyl-CoA <=> Butanoyl-CoA + Acetyl-CoA. Acetyl-CoA + Butanoyl-CoA <=> CoA + 3-Oxohexanoyl-CoA (R01177, EC 2.3.1.16, 2.3.1.9). Catalysed by acetyl-CoA C-acetyltransferase: acat2 (132984910), acat1 (132988521); acetyl-CoA acyltransferase 2: acaa2; acetyl-CoA acyltransferase: hadhb; acetyl-CoA acyltransferase 1: acaa1.
25) Butanoyl-CoA <=> Crotonoyl-CoA. Butanoyl-CoA + FAD <=> FADH2 + Crotonoyl-CoA (R01175, EC 1.3.3.6, 1.3.8.1, 1.3.8.7). Catalysed by acyl-CoA oxidase: 132959001, 132959002, 132959004, acox1; butyryl-CoA dehydrogenase: acads; acyl-CoA dehydrogenase: acadm; short-chain 2-methylacyl-CoA dehydrogenase: acadsb.
26) Crotonoyl-CoA <=> (S)-3-Hydroxybutanoyl-CoA. (S)-3-Hydroxybutanoyl-CoA <=> Crotonoyl-CoA + H2O (R03026, EC 4.2.1.17). Catalysed by enoyl-CoA hydratase: echs1; enoyl-CoA hydratase / 3-hydroxyacyl-CoA dehydrogenase / 3,2-trans-enoyl-CoA isomerase: ehhadh; enoyl-CoA hydratase / long-chain 3-hydroxyacyl-CoA dehydrogenase: hadhaa, hadhab.
27) (S)-3-Hydroxybutanoyl-CoA <=> Acetoacetyl-CoA. (S)-3-Hydroxybutanoyl-CoA + NAD+ <=> Acetoacetyl-CoA + NADH + H+ (R01975, EC 1.1.1.35). Catalysed by 3-hydroxyacyl-CoA dehydrogenase: hadh; enoyl-CoA hydratase / 3-hydroxyacyl-CoA dehydrogenase / 3,2-trans-enoyl-CoA isomerase: ehhadh.
28) Acetoacetyl-CoA <=> Acetyl-CoA. 2 Acetyl-CoA <=> CoA + Acetoacetyl-CoA (R00238, EC 2.3.1.16, 2.3.1.9). Catalysed by acetyl-CoA C-acetyltransferase: acat2, acat1; acetyl-CoA acyltransferase 2: acaa2; acetyl-CoA acyltransferase: hadhb; acetyl-CoA acyltransferase 1: acaa1.

## Reaction sequence 3
1) Acyl-CoA + Acetyl-CoA => 3-Oxoacyl-CoA. Acyl-CoA + Acetyl-CoA <=> CoA + 3-Oxoacyl-CoA (R00391, EC 2.3.1.16). Catalysed by acetyl-CoA acyltransferase 2: acaa2; acetyl-CoA acyltransferase: hadhb.
2) 3-Oxoacyl-CoA => (3S)-3-Hydroxyacyl-CoA. (3S)-3-Hydroxyacyl-CoA + NAD+ <=> 3-Oxoacyl-CoA + NADH + H+ (R01778, EC 1.1.1.211, 1.1.1.35). Catalysed by 3-hydroxyacyl-CoA dehydrogenase: hadh; enoyl-CoA hydratase / long-chain 3-hydroxyacyl-CoA dehydrogenase: hadhaa, hadhab.
3) (3S)-3-Hydroxyacyl-CoA => trans-2,3-Dehydroacyl-CoA. (3S)-3-Hydroxyacyl-CoA <=> trans-2,3-Dehydroacyl-CoA + H2O (R02685, EC 4.2.1.17). Catalysed by enoyl-CoA hydratase: echs1; enoyl-CoA hydratase / long-chain 3-hydroxyacyl-CoA dehydrogenase: hadhaa, hadhab.
4) trans-2,3-Dehydroacyl-CoA => Acyl-CoA. Acyl-CoA + NADP+ <=> trans-2,3-Dehydroacyl-CoA + NADPH + H+ (R07162, EC 1.3.1.38). Catalysed by mitochondrial enoyl-[acyl-carrier protein] reductase / trans-2-enoyl-CoA reductase: mecr.
5) From the substrate of step 1: Butanoyl-CoA + Acetyl-CoA <=> 3-Oxohexanoyl-CoA. Reaction R01177 (acat2, acat1, acaa2, hadhb, acaa1), as in step 24 of reaction sequence 2.
6) 3-Oxohexanoyl-CoA <=> (S)-Hydroxyhexanoyl-CoA. Reaction R04748 (hadh, ehhadh, hadhaa, hadhab), as in step 23 of reaction sequence 2.
7) (S)-Hydroxyhexanoyl-CoA <=> trans-Hex-2-enoyl-CoA. Reaction R04749 (echs1, ehhadh, hadhaa, hadhab), as in step 22 of reaction sequence 2.
8) trans-Hex-2-enoyl-CoA => Hexanoyl-CoA. trans-Hex-2-enoyl-CoA + NADPH + H+ <=> Hexanoyl-CoA + NADP+ (R06985, EC 1.3.1.38). Catalysed by mitochondrial enoyl-[acyl-carrier protein] reductase / trans-2-enoyl-CoA reductase: mecr.
9) Hexanoyl-CoA + Acetyl-CoA <=> 3-Oxooctanoyl-CoA. Reaction R04747 (acaa2, hadhb, acaa1), as in step 20 of reaction sequence 2.
10) 3-Oxooctanoyl-CoA <=> (S)-3-Hydroxyoctanoyl-CoA. Reaction R04745 (hadh, ehhadh, hadhaa, hadhab), as in step 19 of reaction sequence 2.
11) (S)-3-Hydroxyoctanoyl-CoA <=> trans-Oct-2-enoyl-CoA. Reaction R04746 (echs1, ehhadh, hadhaa, hadhab), as in step 18 of reaction sequence 2.
12) trans-Oct-2-enoyl-CoA => Octanoyl-CoA. Octanoyl-CoA + NADP+ <=> trans-Oct-2-enoyl-CoA + NADPH + H+ (R03776, EC 1.3.1.38). Catalysed by mitochondrial enoyl-[acyl-carrier protein] reductase / trans-2-enoyl-CoA reductase: mecr.
13) Octanoyl-CoA + Acetyl-CoA <=> 3-Oxodecanoyl-CoA. Reaction R03778 (acaa2, hadhb, acaa1), as in step 16 of reaction sequence 2.
14) 3-Oxodecanoyl-CoA <=> (S)-Hydroxydecanoyl-CoA. Reaction R04743 (hadh, ehhadh, hadhaa, hadhab), as in step 15 of reaction sequence 2.
15) (S)-Hydroxydecanoyl-CoA <=> trans-Dec-2-enoyl-CoA. Reaction R04744 (echs1, ehhadh, hadhaa, hadhab), as in step 14 of reaction sequence 2.
16) trans-Dec-2-enoyl-CoA => Decanoyl-CoA. Decanoyl-CoA + NADP+ <=> trans-Dec-2-enoyl-CoA + NADPH + H+ (R04753, EC 1.3.1.38). Catalysed by mitochondrial enoyl-[acyl-carrier protein] reductase / trans-2-enoyl-CoA reductase: mecr.
17) Decanoyl-CoA + Acetyl-CoA <=> 3-Oxododecanoyl-CoA. Reaction R04742 (acaa2, hadhb, acaa1), as in step 12 of reaction sequence 2.
18) 3-Oxododecanoyl-CoA <=> (S)-3-Hydroxydodecanoyl-CoA. Reaction R04741 (hadh, ehhadh, hadhaa, hadhab), as in step 11 of reaction sequence 2.
19) (S)-3-Hydroxydodecanoyl-CoA <=> 2-trans-Dodecenoyl-CoA. Reaction R04170 (echs1, ehhadh, hadhaa, hadhab), as in step 10 of reaction sequence 2.
20) 2-trans-Dodecenoyl-CoA => Lauroyl-CoA. Lauroyl-CoA + NADP+ <=> 2-trans-Dodecenoyl-CoA + NADPH + H+ (R03856, EC 1.3.1.38). Catalysed by mitochondrial enoyl-[acyl-carrier protein] reductase / trans-2-enoyl-CoA reductase: mecr.
21) Lauroyl-CoA + Acetyl-CoA <=> 3-Oxotetradecanoyl-CoA. Reaction R03858 (acaa2, hadhb, acaa1), as in step 8 of reaction sequence 2.
22) 3-Oxotetradecanoyl-CoA <=> (S)-3-Hydroxytetradecanoyl-CoA. Reaction R04739 (hadh, ehhadh, hadhaa, hadhab), as in step 7 of reaction sequence 2.
23) (S)-3-Hydroxytetradecanoyl-CoA <=> trans-Tetradec-2-enoyl-CoA. Reaction R04740 (echs1, ehhadh, hadhaa, hadhab), as in step 6 of reaction sequence 2.
24) trans-Tetradec-2-enoyl-CoA => Tetradecanoyl-CoA. Tetradecanoyl-CoA + NADP+ <=> trans-Tetradec-2-enoyl-CoA + NADPH + H+ (R03989, EC 1.3.1.38). Catalysed by mitochondrial enoyl-[acyl-carrier protein] reductase / trans-2-enoyl-CoA reductase: mecr.
25) Tetradecanoyl-CoA + Acetyl-CoA <=> 3-Oxopalmitoyl-CoA. Reaction R03991 (acaa2, hadhb, acaa1), as in step 4 of reaction sequence 2.
26) 3-Oxopalmitoyl-CoA <=> (S)-3-Hydroxyhexadecanoyl-CoA. Reaction R04737 (hadh, ehhadh, hadhaa, hadhab), as in step 3 of reaction sequence 2.
27) (S)-3-Hydroxyhexadecanoyl-CoA <=> trans-Hexadec-2-enoyl-CoA. Reaction R04738 (echs1, ehhadh, hadhaa, hadhab), as in step 2 of reaction sequence 2.
28) trans-Hexadec-2-enoyl-CoA => Palmitoyl-CoA. Palmitoyl-CoA + NADP+ <=> trans-Hexadec-2-enoyl-CoA + NADPH + H+ (R01278, EC 1.3.1.38). Catalysed by mitochondrial enoyl-[acyl-carrier protein] reductase / trans-2-enoyl-CoA reductase: mecr.

## Reaction sequence 4
1) (6Z,9Z,12Z,15Z,18Z,21Z)-Tetracosahexaenoyl-CoA => (2E,6Z,9Z,12Z,15Z,18Z,21Z)-Tetracosaheptaenoyl-CoA. (6Z,9Z,12Z,15Z,18Z,21Z)-Tetracosahexaenoyl-CoA + Oxygen <=> (2E,6Z,9Z,12Z,15Z,18Z,21Z)-Tetracosaheptaenoyl-CoA + Hydrogen peroxide (R07934, EC 1.3.3.6). Catalysed by acyl-CoA oxidase: 132959001, 132959002, 132959004, acox1.
2) (2E,6Z,9Z,12Z,15Z,18Z,21Z)-Tetracosaheptaenoyl-CoA => (3R,6Z,9Z,12Z,15Z,18Z,21Z)-3-Hydroxytetracosahexaenoyl-CoA. (3R,6Z,9Z,12Z,15Z,18Z,21Z)-3-Hydroxytetracosahexaenoyl-CoA <=> (2E,6Z,9Z,12Z,15Z,18Z,21Z)-Tetracosaheptaenoyl-CoA + H2O (R07935, EC 4.2.1.119). Catalysed by (3R)-3-hydroxyacyl-CoA dehydrogenase / 3a,7a,12a-trihydroxy-5b-cholest-24-enoyl-CoA hydratase / enoyl-CoA hydratase 2: hsd17b4 (132974555).
3) (3R,6Z,9Z,12Z,15Z,18Z,21Z)-3-Hydroxytetracosahexaenoyl-CoA => (6Z,9Z,12Z,15Z,18Z,21Z)-3-Oxotetracosahexaenoyl-CoA. (3R,6Z,9Z,12Z,15Z,18Z,21Z)-3-Hydroxytetracosahexaenoyl-CoA + NAD+ <=> (6Z,9Z,12Z,15Z,18Z,21Z)-3-Oxotetracosahexaenoyl-CoA + NADH + H+ (R07936, EC 1.1.1.-). Catalysed by (3R)-3-hydroxyacyl-CoA dehydrogenase / 3a,7a,12a-trihydroxy-5b-cholest-24-enoyl-CoA hydratase / enoyl-CoA hydratase 2: hsd17b4.
4) (6Z,9Z,12Z,15Z,18Z,21Z)-3-Oxotetracosahexaenoyl-CoA => (4Z,7Z,10Z,13Z,16Z,19Z)-Docosahexaenoyl-CoA. (4Z,7Z,10Z,13Z,16Z,19Z)-Docosahexaenoyl-CoA + Acetyl-CoA <=> CoA + (6Z,9Z,12Z,15Z,18Z,21Z)-3-Oxotetracosahexaenoyl-CoA (R07937, EC 2.3.1.16, 2.3.1.176). Catalysed by acetyl-CoA acyltransferase 1: acaa1; sterol carrier protein 2: scp2a (132978889).
5) New starting compound: (6Z,9Z,12Z,15Z,18Z)-Tetracosapentaenoyl-CoA => (2E,6Z,9Z,12Z,15Z,18Z)-Tetracosahexaenoyl-CoA. (6Z,9Z,12Z,15Z,18Z)-Tetracosapentaenoyl-CoA + Oxygen <=> (2E,6Z,9Z,12Z,15Z,18Z)-Tetracosahexaenoyl-CoA + Hydrogen peroxide (R07950, EC 1.3.3.6). Catalysed by acyl-CoA oxidase: 132959001, 132959002, 132959004, acox1.
6) (2E,6Z,9Z,12Z,15Z,18Z)-Tetracosahexaenoyl-CoA => (3R,6Z,9Z,12Z,15Z,18Z)-3-Hydroxytetracosapentaenoyl-CoA. (3R,6Z,9Z,12Z,15Z,18Z)-3-Hydroxytetracosapentaenoyl-CoA <=> (2E,6Z,9Z,12Z,15Z,18Z)-Tetracosahexaenoyl-CoA + H2O (R07951, EC 4.2.1.119). Catalysed by (3R)-3-hydroxyacyl-CoA dehydrogenase / 3a,7a,12a-trihydroxy-5b-cholest-24-enoyl-CoA hydratase / enoyl-CoA hydratase 2: hsd17b4.
7) (3R,6Z,9Z,12Z,15Z,18Z)-3-Hydroxytetracosapentaenoyl-CoA => (6Z,9Z,12Z,15Z,18Z)-3-Oxotetracosapentaenoyl-CoA. (3R,6Z,9Z,12Z,15Z,18Z)-3-Hydroxytetracosapentaenoyl-CoA + NAD+ <=> (6Z,9Z,12Z,15Z,18Z)-3-Oxotetracosapentaenoyl-CoA + NADH + H+ (R07952, EC 1.1.1.-). Catalysed by (3R)-3-hydroxyacyl-CoA dehydrogenase / 3a,7a,12a-trihydroxy-5b-cholest-24-enoyl-CoA hydratase / enoyl-CoA hydratase 2: hsd17b4.
8) (6Z,9Z,12Z,15Z,18Z)-3-Oxotetracosapentaenoyl-CoA => (4Z,7Z,10Z,13Z,16Z)-Docosapentaenoyl-CoA. (4Z,7Z,10Z,13Z,16Z)-Docosapentaenoyl-CoA + Acetyl-CoA <=> CoA + (6Z,9Z,12Z,15Z,18Z)-3-Oxotetracosapentaenoyl-CoA (R07953, EC 2.3.1.16, 2.3.1.176). Catalysed by acetyl-CoA acyltransferase 1: acaa1; sterol carrier protein 2: scp2a.

## Reaction sequence 5
1) Acetyl-CoA => Malonyl-CoA. ATP + Acetyl-CoA + HCO3- <=> ADP + Orthophosphate + Malonyl-CoA (R00742, EC 6.4.1.2). Catalysed by acetyl-CoA carboxylase / biotin carboxylase 1: acaca (132988292).
2) Malonyl-CoA => Malonyl-[acyl-carrier protein]. Malonyl-CoA + Acyl-carrier protein <=> CoA + Malonyl-[acyl-carrier protein] (R01626, EC 2.3.1.39, 2.3.1.85). Catalysed by [acyl-carrier-protein] S-malonyltransferase: mcat (132956164); fatty acid synthase, animal type: fasn.
3) From the substrate of step 1: Acetyl-CoA => Acetyl-[acyl-carrier protein]. Acetyl-CoA + Acyl-carrier protein <=> CoA + Acetyl-[acyl-carrier protein] (R01624, EC 2.3.1.85). Catalysed by fatty acid synthase, animal type: fasn.
4) Acetyl-[acyl-carrier protein] + Malonyl-[acyl-carrier protein] => Acetoacetyl-[acp]. Reaction R04355 (fasn, oxsm), as in step 1 of reaction sequence 1.

## Further reactions
  Hexadecanoic acid => Palmitoyl-CoA. ATP + Hexadecanoic acid + CoA <=> AMP + Palmitoyl-CoA + Diphosphate (R01280, EC 6.2.1.3). Catalysed by long-chain-fatty-acid---CoA ligase: acsl5 (132955046), acsl2 (132974070), acsl3b (132979093), acsl3a (132979795), 132982347, acsl4a (132982441), acsl6 (132988020), acsl1a (132990555); long-chain-fatty-acid---CoA ligase: acsbg2 (132968040), 132974407.
  Hexadecanoyl-[acp] => Hexadecanoic acid. Hexadecanoyl-[acp] + H2O <=> Acyl-carrier protein + Hexadecanoic acid (R01706, EC 2.3.1.85). Catalysed by fatty acid synthase, animal type: fasn.
  Hexadecanoyl-[acp] => 3-Oxostearoyl-[acp]. Hexadecanoyl-[acp] + Malonyl-[acyl-carrier protein] <=> 3-Oxostearoyl-[acp] + Acyl-carrier protein + CO2 (R07762, EC 2.3.1.179, 2.3.1.199). Catalysed by 3-oxoacyl-[acyl-carrier-protein] synthase II: oxsm; elongation of very long chain fatty acids protein 6: 132955163, 132975713, elovl6 (132981616).
  Palmitoyl-CoA => Hexadecanoic acid. Palmitoyl-CoA + H2O <=> CoA + Hexadecanoic acid (R01274, EC 3.1.2.22). Catalysed by palmitoyl-protein thioesterase: 132983611, ppt1 (132990689), ppt2b (132991624).
  Palmitoyl-CoA => 3-Oxostearoyl-CoA. Malonyl-CoA + Palmitoyl-CoA <=> 3-Oxostearoyl-CoA + CoA + CO2 (R07758, EC 2.3.1.199). Catalysed by elongation of very long chain fatty acids protein 6: 132955163, 132975713, elovl6.
  3-Oxostearoyl-CoA => 3-Hydroxyoctadecanoyl-CoA. 3-Oxostearoyl-CoA + NADPH + H+ <=> 3-Hydroxyoctadecanoyl-CoA + NADP+ (R07759, EC 1.1.1.330). Catalysed by 17beta-estradiol 17-dehydrogenase / very-long-chain 3-oxoacyl-CoA reductase: hsd17b12a (132972931), hsd20b2 (132988877), hsd17b12b (132993236).
  3-Hydroxyoctadecanoyl-CoA => (2E)-Octadecenoyl-CoA. 3-Hydroxyoctadecanoyl-CoA <=> (2E)-Octadecenoyl-CoA + H2O (R07760, EC 4.2.1.134). Catalysed by very-long-chain (3R)-3-hydroxyacyl-CoA dehydratase: hacd4 (132958511), hacd3 (132972536), hacd2 (132986596), 132990583, hacd1 (132994350).
  (2E)-Octadecenoyl-CoA => Stearoyl-CoA. (2E)-Octadecenoyl-CoA + NADPH + H+ <=> Stearoyl-CoA + NADP+ (R07761, EC 1.3.1.93). Catalysed by very-long-chain enoyl-CoA reductase: tecra (132954665), tecrb (132986838), tecrl2a (132994556).
  Links Stearoyl-CoA and Oleoyl-CoA. Stearoyl-CoA + 2 Ferrocytochrome b5 + Oxygen + 2 H+ <=> Oleoyl-CoA + 2 Ferricytochrome b5 + 2 H2O (R02222, EC 1.14.19.1). Catalysed by stearoyl-CoA desaturase (Delta-9 desaturase): scd (132955127), scdb (132975358).
  Linoleoyl-CoA => gamma-Linolenoyl-CoA. Linoleoyl-CoA + 2 Ferrocytochrome b5 + Oxygen + 2 H+ <=> gamma-Linolenoyl-CoA + 2 Ferricytochrome b5 + 2 H2O (R03814, EC 1.14.19.3). Catalysed by acyl-CoA 6-desaturase (Delta-6 desaturase): fads2 (132972569).
  (9Z,12Z,15Z)-Octadecatrienoyl-CoA => (6Z,9Z,12Z,15Z)-Octadecatetraenoyl-CoA. (9Z,12Z,15Z)-Octadecatrienoyl-CoA + 2 Ferrocytochrome b5 + Oxygen + 2 H+ <=> (6Z,9Z,12Z,15Z)-Octadecatetraenoyl-CoA + 2 Ferricytochrome b5 + 2 H2O (R07933, EC 1.14.19.3). Catalysed by acyl-CoA 6-desaturase (Delta-6 desaturase): fads2.
  Oleoyl-CoA => (6Z,9Z)-Octadecadienoyl-CoA. Oleoyl-CoA + 2 Ferrocytochrome b5 + Oxygen + 2 H+ <=> (6Z,9Z)-Octadecadienoyl-CoA + 2 Ferricytochrome b5 + 2 H2O (R12167, EC 1.14.19.3). Catalysed by acyl-CoA 6-desaturase (Delta-6 desaturase): fads2.
  L-Palmitoylcarnitine => Palmitoyl-CoA. Palmitoyl-CoA + L-Carnitine <=> CoA + L-Palmitoylcarnitine (R01923, EC 2.3.1.21). Catalysed by carnitine O-palmitoyltransferase 1, liver isoform: 132955275, cpt1b (132972320), cpt1ab (132973204), cpt1a2b (132995392); carnitine O-palmitoyltransferase 2: cpt2 (132958257).
  (9Z,12Z,15Z,18Z,21Z)-Tetracosapentaenoyl-CoA => (6Z,9Z,12Z,15Z,18Z,21Z)-Tetracosahexaenoyl-CoA. (9Z,12Z,15Z,18Z,21Z)-Tetracosapentaenoyl-CoA + 2 Ferrocytochrome b5 + Oxygen + 2 H+ <=> (6Z,9Z,12Z,15Z,18Z,21Z)-Tetracosahexaenoyl-CoA + 2 Ferricytochrome b5 + 2 H2O (R11110, EC 1.14.19.3). Catalysed by acyl-CoA 6-desaturase (Delta-6 desaturase): fads2.
  (9Z,12Z,15Z,18Z)-Tetracosatetraenoyl-CoA => (6Z,9Z,12Z,15Z,18Z)-Tetracosapentaenoyl-CoA. (9Z,12Z,15Z,18Z)-Tetracosatetraenoyl-CoA + 2 Ferrocytochrome b5 + Oxygen + 2 H+ <=> (6Z,9Z,12Z,15Z,18Z)-Tetracosapentaenoyl-CoA + 2 Ferricytochrome b5 + 2 H2O (R11111, EC 1.14.19.3). Catalysed by acyl-CoA 6-desaturase (Delta-6 desaturase): fads2.
  Icosenoyl-CoA => (8Z,11Z)-Icosadienoyl-CoA. Icosenoyl-CoA + 2 Ferrocytochrome b5 + Oxygen + 2 H+ <=> (8Z,11Z)-Icosadienoyl-CoA + 2 Ferricytochrome b5 + 2 H2O (R12168, EC 1.14.19.3). Catalysed by acyl-CoA 6-desaturase (Delta-6 desaturase): fads2.
  (11Z,14Z,17Z)-Icosatrienoyl-CoA => (8Z,11Z,14Z,17Z)-Icosatetraenoyl-CoA. (11Z,14Z,17Z)-Icosatrienoyl-CoA + 2 Ferrocytochrome b5 + Oxygen + 2 H+ <=> (8Z,11Z,14Z,17Z)-Icosatetraenoyl-CoA + 2 Ferricytochrome b5 + 2 H2O (R12170, EC 1.14.19.3). Catalysed by acyl-CoA 6-desaturase (Delta-6 desaturase): fads2.
  (11Z,14Z)-Icosadienoyl-CoA => 8,11,14-Eicosatrienoyl-CoA. (11Z,14Z)-Icosadienoyl-CoA + 2 Ferrocytochrome b5 + Oxygen + 2 H+ <=> 8,11,14-Eicosatrienoyl-CoA + 2 Ferricytochrome b5 + 2 H2O (R12171, EC 1.14.19.3). Catalysed by acyl-CoA 6-desaturase (Delta-6 desaturase): fads2.
  Malonate => Malonyl-CoA. ATP + Malonate + CoA <=> AMP + Diphosphate + Malonyl-CoA (R12300, EC 6.2.1.76, 6.2.1.-). Catalysed by malonyl-CoA/methylmalonyl-CoA synthetase: acsf3 (132973217).

## Other genes on the map
  elovl5 (132975221): (RefSeq) elongation of very long chain fatty acids protein 5 [K10244; EC 2.3.1.199]
  elovl1b (132960643): (RefSeq) elongation of very long chain fatty acids protein 1b [K10247; EC 2.3.1.199]
  elovl1a (132979152): (RefSeq) elongation of very long chain fatty acids protein 1a [K10247; EC 2.3.1.199]
  elovl8b (132960926): (RefSeq) ELOVL fatty acid elongase 8b [K10249; EC 2.3.1.199]
  elovl8a (132978703): (RefSeq) ELOVL fatty acid elongase 8a [K10249; EC 2.3.1.199]
  elovl4a (132984290): (RefSeq) elongation of very long chain fatty acids protein 4a [K10249; EC 2.3.1.199]
  132985090: elongation of very long chain fatty acids protein 4-like [K10249; EC 2.3.1.199]
  elovl7a (132974617): (RefSeq) elongation of very long chain fatty acids protein 7a [K10250; EC 2.3.1.199]

This pathway is Fatty acid metabolism - Labrus mixtus (cuckoo wrasse).
KEGG pathway lmix01212

## Modules complete in this genome
  beta-Oxidation, acyl-CoA synthesis (M00086)
  Fatty acid elongation in endoplasmic reticulum (M00415)
  Fatty acid biosynthesis, initiation (M00082)
  Fatty acid biosynthesis, elongation (M00083)
  Fatty acid elongation in mitochondria (M00085)
  beta-Oxidation (M00087)
  beta-Oxidation, peroxisome, VLCFA (M00861)
